# De Novo Triacylglycerol Biosynthesis TG(i-20:0/i-15:0/8:0) (SMP0147889)

Organism: Mus musculus
Category: Metabolite Pathway / Metabolic

## Description
A triglyceride (TG, triacylglycerol, TAG, or triacylglyceride) is an ester derived from glycerol and three fatty acids. Triglycerides are the main constituents of body fat in humans and other animals, as well as vegetable fat. They are also present in the blood to enable the bidirectional transference of adipose fat and blood glucose from the liver, and are a major component of human skin oils. (Wikipedia) De novo biosynthesis of triglycerides is also known as the phosphatidic acid pathway, and it is mainly associated with the liver and adipose tissue. All membrane-localized enzymes are coloured dark green in the image. First, dihydroxyacetone phosphate (or glycerone phosphate) from glycolysis is used by the cytosolic enzyme glycerol-3-phosphate dehydrogenase [NAD(+)] to synthesize sn-glycerol 3-phosphate. Second, the mitochondrial outer membrane enzyme glycerol-3-phosphate acyltransferase esterifies an acyl-group to the sn-1 position of sn-glycerol 3-phosphate to form 1-acyl-sn-glycerol 3-phosphate (lysophosphatidic acid or LPA). The next three steps are localized to the endoplasmic reticulum membrane. The enzyme 1-acyl-sn-glycerol-3-phosphate acyltransferase converts LPA into phosphatidic acid (1,2-diacyl-sn-glycerol 3-phosphate) by esterifying an acyl-group to the sn-2 position of the glycerol backbone. Next, magnesium-dependent phosphatidate phosphatase catalyzes the conversion of phosphatidic acid into diacylglycerol. Last, the enzyme diacylglycerol O-acyltransferase synthesizes triacylglycerol from diacylglycerol and a fatty acyl-CoA.

## Proteins
Glycerol-3-phosphate dehydrogenase [NAD(+)], cytoplasmic (Gpd1, P13707)

## Metabolites
Coenzyme A; DG(i-20:0/i-15:0/0:0); Dihydroxyacetone phosphate; Glycerol 3-phosphate; Hydrogen Ion; Isoeicosanoyl-CoA; Isopentadecanoyl-CoA; LysoPA(i-20:0/0:0); NAD; NADH; Octanoyl-CoA; PA(i-20:0/i-15:0); Phosphate; TG(i-20:0/i-15:0/8:0); Water

## Reactions among these elements
1. Dihydroxyacetone phosphate + NADH => Glycerol 3-phosphate + NAD; catalyst: Glycerol-3-phosphate dehydrogenase [NAD(+)], cytoplasmic (Gpd1)
2. Isoeicosanoyl-CoA + Glycerol 3-phosphate => Coenzyme A + LysoPA(i-20:0/0:0); catalyst: Glycerol-3-phosphate acyltransferase (Gpam)
3. LysoPA(i-20:0/0:0) + Isopentadecanoyl-CoA => Coenzyme A + PA(i-20:0/i-15:0); catalyst: 1-Acyl-sn-glycerol-3-phosphate acyltransferase (Agpat2)
4. PA(i-20:0/i-15:0) + Water => DG(i-20:0/i-15:0/0:0) + Phosphate; catalyst: Phosphatidate phosphatase (Lpin1)
5. DG(i-20:0/i-15:0/0:0) + Octanoyl-CoA => TG(i-20:0/i-15:0/8:0) + Coenzyme A; catalyst: Diacylglycerol O-acyltransferase

## References
PMID 3027100, PMID 3755721, PMID 3015943, PMID 1721057, PMID 16682971, PMID 16141072, PMID 9299423, PMID 14656967, PMID 15367102, PMID 11792863, PMID 11138012, PMID 9789033